Model_iJB785 (dwelkie/iJB785-Matlab-2016-PNAS): tRNA modification: queuosine
Organism: Synechococcus elongatus PCC 7942 = FACHB-805
7 reactions and 7 genes.

- H2O + 2-Amino-4-hydroxy-6-(erythro-1,2,3-trihydroxypropyl)dihydropteridinetriphosphate => Triphosphate + Acetaldehyde + H+ + 6-carboxy-5,6,7,8-tetrahydropterin in the cytosol. 6-carboxy-5,6,7,8-tetrahydropterin synthase (EC 4.1.2.50), encoded by Synpcc7942_1953.
- H+ + 6-carboxy-5,6,7,8-tetrahydropterin => ammonium ion + 7-deaza-7-carboxyguanine in the cytosol. 7-deaza-7-carboxyguanine synthase (EC 4.3.99.3), encoded by Synpcc7942_1332.
- ATP + ammonium ion + 7-deaza-7-carboxyguanine => Orthophosphate + ADP + H2O + H+ + 7-cyano-7-carbaguanine in the cytosol. 7-cyano-7-carbaguanine synthase (EC 6.3.4.20), encoded by Synpcc7942_1333.
- 3 H+ + 2 NADPH + 7-cyano-7-carbaguanine => 2 NADP+ + 7-aminomethyl-7-deazaguanine in the cytosol. 7-cyano-7-deazaguanine reductase (EC 1.7.1.13), encoded by Synpcc7942_1844.
- 7-aminomethyl-7-deazaguanine => 7-aminomethyl-7-deazaguaninyl tRNA in the cytosol. Querine tRNA-ribosyltransferase, encoded by Synpcc7942_0455.
- S-Adenosyl-L-methionine + 7-aminomethyl-7-deazaguaninyl tRNA => Adenine + H+ + L-Methionine + epoxyquenosine34 tRNA in the cytosol. S-adenosylmethionine:tRNA ribosyltransferase-isomerase, encoded by Synpcc7942_2348.
- H+ + NADPH + epoxyquenosine34 tRNA => H2O + NADP+ + quenosine34 tRNA in the cytosol. Epoxyqueuosine reductase, encoded by Synpcc7942_0530.

Genes: Synpcc7942_1953, Synpcc7942_1332, Synpcc7942_1333, Synpcc7942_1844, Synpcc7942_0455, Synpcc7942_2348, Synpcc7942_0530